One subsystem of AGORA2 Cutibacterium acnes SK137, a genome-scale metabolic model of Cutibacterium acnes SK137, version 2.01: 10 reactions and 11 genes.

1. glutamate-1-semialdehyde aminotransferase, EC 5.4.3.8
   L-Glutamate 1-semialdehyde <-> 5-Amino-4-oxopentanoate  (cytosol)
   Genes: HMPREF0675_RS01700

2. Porphobilinogen Synthase, EC 4.2.1.24
   2 5-Amino-4-oxopentanoate -> 2 H2O + H+ + Porphobilinogen  (cytosol)
   Genes: HMPREF0675_RS01705

3. Hydroxymethylbilane Synthase, EC 2.5.1.61, 4.3.1.8
   H2O + 4 Porphobilinogen -> Hydroxymethylbilane + 4 Ammonium  (cytosol)
   Genes: HMPREF0675_RS01715

4. Uroporphyrinogen-Iii Synthase, EC 4.2.1.75
   Hydroxymethylbilane -> H2O + Uroporphyrinogen III  (cytosol)
   Genes: HMPREF0675_RS01710 or HMPREF0675_RS01800

5. Uroporphyrinogen Decarboxylase (Uroporphyrinogen Iii), EC 4.1.1.37
   4 H+ + Uroporphyrinogen III -> 4 CO2 + Coproporphyrinogen III  (cytosol)
   Genes: HMPREF0675_RS01725

6. Coproporphyrinogen Oxidase (O2 Required), EC 1.3.3.3
   Coproporphyrinogen III + 2 H+ + O2 -> 2 CO2 + 2 H2O + Protoporphyrinogen IX  (cytosol)
   Genes: HMPREF0675_RS04690

7. protoporphyrin hydrolase, EC 1.3.3.4
   3 O2 + 2 Protoporphyrinogen IX -> 6 H2O + 2 Protoporphyrin  (cytosol)
   Genes: HMPREF0675_RS01720 or HMPREF0675_RS10395

8. Ferrochelatase, Cytosol
   Fe2+ + Protoporphyrin -> 2 H+ + Protoheme  (cytosol)
   Genes: HMPREF0675_RS01735

9. Heme O synthase, EC 2.5.1.-
   Farnesyl diphosphate + H2O + Protoheme -> Heme O + Diphosphate  (cytosol)
   Genes: HMPREF0675_RS07900

10. uroporphyrinogen decarboxylase (uroporphyrinogen I), EC 4.1.1.37
   UroporphyrinogenI + 4 H+ -> 4 CO2 + Coproporphyrinogen I  (cytosol)
   Genes: HMPREF0675_RS01725

Subsystem: Heme synthesis